One subsystem of Haemophilus_parainfluenzae (ChildrenGutMicrobialGEMs), a genome-scale metabolic model of Parahaemophilus parainfluenzae: 4 reactions.

1. Glycerone-phosphate phospho-lyase, EC 4.2.3.3
   Glycerone-phosphate => H+ + Phosphate + 2-Oxopropanal  (cytosol)

2. Acetyl-CoA:formate C-acetyltransferase, EC 2.3.1.-
   CoA + 2-Oxobutyrate <=> Formate + Propionyl-CoA  (cytosol)

3. acetyl-CoA:phosphate acetyltransferase, EC 2.3.1.-
   H+ + Phosphate + Propionyl-CoA <=> CoA + Propionyl phosphate  (cytosol)

4. ATP:acetate phosphotransferase, EC 2.7.2.1
   H+ + ATP + Propionate <=> ADP + Propionyl phosphate  (cytosol)

Subsystem: Propanoate metabolism